Methionine and cysteine metabolism in Acidaminococcus intestini RyC-MR95
Subsystem of AGORA 1.03 Acidaminococcus intestini RyC-MR95, a genome-scale metabolic model of Acidaminococcus intestini RyC-MR95. It holds 13 reactions and 10 genes.

reaction | equation | compartment | EC | gene rule | PMID
AHSERL2: O-acetylhomoserine (thiol)-lyase | O-Acetyl-L-homoserine + Hydrogen sulfide -> acetate + H+ + L-homocysteine | cytosol | 2.5.1.49 | 568816.8.peg.2354 | -
AHSERL3: O-Acetyl-L-homoserine acetate-lyase | O-Acetyl-L-homoserine + Reduced thioredoxin + thiosulfate(2-) <-> acetate + H+ + L-homocysteine + Sulfite + Oxidized thioredoxin | cytosol | - | 568816.8.peg.2354 | -
HCYSMT: homocysteine S-methyltransferase | S-Adenosyl-L-methionine + L-homocysteine -> S-Adenosyl-L-homocysteine + H+ + L-methionine | cytosol | 2.1.1, 2.1.1.10 | 568816.8.peg.1399 | -
METAT: Methionine Adenosyltransferase | ATP + H2O + L-methionine -> S-Adenosyl-L-methionine + phosphate + Diphosphate | cytosol | 2.5.1.6 | 568816.8.peg.345 | -
METS: Methionine Synthase | 5-Methyltetrahydrofolate + L-homocysteine -> H+ + L-methionine + 5,6,7,8-Tetrahydrofolate | cytosol | 2.1.1.13 | 568816.8.peg.2204 | -
MTHPTGHM: 5 methyltetrahydropteroyltriglutamate homocysteine S methyltransferase | 5 Methyltetrahydropteroyltri L glutamate + L-homocysteine -> L-methionine + Tetrahydropteroyltri L glutamate | cytosol | - | 568816.8.peg.2410 | -
HSST: homoserine O-succinyltransferase | L-homoserine + Succinyl-CoA -> CoA + O-Succinyl-L-homoserine | cytosol | 2.3.1.46 | 568816.8.peg.1794 | -
SHSL1r: O-succinylhomoserine lyase reversible | L-cysteine + O-Succinyl-L-homoserine <-> L-cystathionine + H+ + Succinate | cytosol | - | 568816.8.peg.2125 | -
SHSL4r: O-succinylhomoserine lyase (elimination), reversible | H2O + O-Succinyl-L-homoserine <-> 2-Oxobutanoate + H+ + Ammonium + Succinate | cytosol | 2.5.1.48, 4.2.99.9, 4.3.1 | 568816.8.peg.2125 | -
SHSL2: O-succinylhomoserine lyase (H2S), irreversible | Hydrogen sulfide + O-Succinyl-L-homoserine -> H+ + L-homocysteine + Succinate | cytosol | 2.5.1.-, 2.5.1.48 | 568816.8.peg.2125 | -
METB1: O-Acetyl-L-homoserine succinate-lyase (adding cysteine) | O-Acetyl-L-homoserine + L-cysteine -> acetate + L-cystathionine + H+ | cytosol | 2.5.1.48 | 568816.8.peg.2125 | -
RHCCE: S-ribosylhomocysteine cleavage enzyme | S-Ribosyl-L-homocysteine -> 4,5-dihydroxy-2,3-pentanedione + L-homocysteine | cytosol | 4.4.1.21 | 568816.8.peg.2030 | -
r0060: L-Serine Ammonia-Lyase Ec:4.3.1.17 | L-serine -> Ammonium + pyruvate | cytosol | - | 568816.8.peg.533 and 568816.8.peg.534 | -